One subsystem of KBase model GCF_000178955.2, a genome-scale metabolic model of Granulicella mallensis MP5ACTX8: 17 reactions and 24 genes.
The model file names no subsystems; reactions are grouped by the subsystem or pathway that their identifiers have in BiGG, VMH, KEGG or MetaCyc, so a group may be only a fragment of its pathway.

- ATP + D-Ribose <-> ADP + H+ + ribose-5-phosphate in the cytosol. ATP:D-ribose 5-phosphotransferase (EC 2.7.1.15), encoded by ACIX8_RS10640 and ACIX8_RS20320 and ACIX8_RS04325 and ACIX8_RS03850 and ACIX8_RS15435.
- ribose-5-phosphate <-> D-Ribulose5-phosphate in the cytosol. D-ribose-5-phosphate aldose-ketose-isomerase (EC 5.3.1.6), encoded by ACIX8_RS23015.
- D-Ribulose5-phosphate <-> D-Xylulose5-phosphate in the cytosol. D-Ribulose-5-phosphate 3-epimerase (EC 5.1.3.1), encoded by ACIX8_RS22825.
- Phosphate + D-Xylulose5-phosphate -> H2O + Glyceraldehyde3-phosphate + Acetylphosphate in the cytosol. D-Xylulose 5-phosphate D-glyceraldehyde-3-phosphate-lyase (adding phosphate; acetyl-phosphate-forming) (EC 4.1.2.22, 4.1.2.9), encoded by ACIX8_RS21655.
- 2-Keto-3-deoxy-6-phosphogluconate <-> Pyruvate + Glyceraldehyde3-phosphate in the cytosol. 2-dehydro-3-deoxy-D-gluconate-6-phosphate D-glyceraldehyde-3-phosphate-lyase (EC 4.1.2.-, 4.1.2.14), encoded by ACIX8_RS18075.
- Glyceraldehyde3-phosphate + Sedoheptulose7-phosphate <-> D-fructose-6-phosphate + D-Erythrose4-phosphate in the cytosol. sedoheptulose-7-phosphate:D-glyceraldehyde-3-phosphate glyceronetransferase (EC 2.2.1.2), encoded by ACIX8_RS23225.
- deoxyribose-5-phosphate <-> Acetaldehyde + Glyceraldehyde3-phosphate in the cytosol. 2-deoxy-D-ribose-5-phosphate acetaldehyde-lyase (D-glyceraldehyde-3-phosphate-forming) (EC 4.1.2.4), encoded by ACIX8_RS16845.
- Glyceraldehyde3-phosphate + Sedoheptulose7-phosphate <-> ribose-5-phosphate + D-Xylulose5-phosphate in the cytosol. Sedoheptulose-7-phosphate:D-glyceraldehyde-3-phosphate glycolaldehyde transferase (EC 2.2.1.1), encoded by ACIX8_RS23020.
- ATP + ribose-5-phosphate <-> AMP + H+ + PRPP in the cytosol. ATP:D-ribose-5-phosphate diphosphotransferase (EC 2.7.6.1), encoded by ACIX8_RS23160.
- ATP + 2-keto-3-deoxygluconate <-> ADP + H+ + 2-Keto-3-deoxy-6-phosphogluconate in the cytosol. ATP:2-dehydro-3-deoxy-D-gluconate 6-phosphotransferase (EC 2.7.1.178, 2.7.1.45), encoded by ACIX8_RS18080.
- ADP + H+ + deoxyribose-5-phosphate <-> ATP + Thyminose in the cytosol. Deoxyribokinase (EC 2.7.1.15), encoded by ACIX8_RS10640 and ACIX8_RS20320 and ACIX8_RS04325 and ACIX8_RS03850 and ACIX8_RS15435.
- NADP + beta-D-Glucose 6-phosphate <-> NADPH + H+ + 6-phospho-D-glucono-1-5-lactone in the cytosol. beta-D-Glucose-6-phosphate:NADP+ 1-oxoreductase (EC 1.1.1.49), encoded by ACIX8_RS23000 and ACIX8_RS07255.
- H2O + 6-phospho-D-glucono-1-5-lactone -> H+ + 6-Phospho-D-gluconate in the cytosol. 6-Phospho-D-glucono-1,5-lactone lactonohydrolase (EC 3.1.1.31), encoded by ACIX8_RS22995 or ACIX8_RS04065.
- 6-Phospho-D-gluconate -> H2O + 2-Keto-3-deoxy-6-phosphogluconate in the cytosol. 6-Phospho-D-gluconate hydro-lyase(2-dehydro-3-deoxy-6-phospho-D-gluconate-forming) (EC 4.2.1.12), encoded by ACIX8_RS23425.
- NADP + 6-Phospho-D-gluconate -> NADPH + CO2 + D-Ribulose5-phosphate in the cytosol. 6-Phospho-D-gluconate:NADP+ 2-oxidoreductase (decarboxylating) (EC 1.1.1.351, 1.1.1.44), encoded by ACIX8_RS14335 and ACIX8_RS03275 and ACIX8_RS23005.
- ATP + GLCN <-> ADP + H+ + 6-Phospho-D-gluconate in the cytosol. ATP:D-Gluconate 6-phosphotransferase (EC 2.7.1.12), encoded by ACIX8_RS08230.
- H2O + Gluconolactone -> H+ + GLCN in the cytosol. D-Glucono-1,5-lactone lactonohydrolase (EC 3.1.1.17), encoded by ACIX8_RS16990.

Genes: ACIX8_RS18075, ACIX8_RS23015, ACIX8_RS10640, ACIX8_RS20320, ACIX8_RS04325, ACIX8_RS03850, ACIX8_RS15435, ACIX8_RS23425, ACIX8_RS18080, ACIX8_RS22825, ACIX8_RS22995, ACIX8_RS04065, ACIX8_RS23225, ACIX8_RS16845, ACIX8_RS23160, ACIX8_RS14335, ACIX8_RS03275, ACIX8_RS23005, ACIX8_RS21655, ACIX8_RS23020, ACIX8_RS08230, ACIX8_RS23000, ACIX8_RS07255, ACIX8_RS16990

Subsystem: Pentose phosphate pathway